AGORA2 Salmonella enterica subsp enterica serovar Typhimurium str STm12: Fructose and mannose metabolism
Organism: Salmonella enterica subsp enterica serovar Typhimurium str STm12
29 reactions and 60 genes.

- 2-(alpha-D-Mannosyl)-3-phosphoglycerate + H2O <-> H+ + 2(alpha-D-Mannosyl)-D-glycerate + phosphate in the cytosol. alpha-D-mannosyl-3-phosphoglycerate phosphohydrolase, encoded by WP_000127031.1.
- ATP + Erythritol <-> ADP + D-Erythritol 4-phosphate in the cytosol. ATP:erythritol 4-phosphotransferase, encoded by B580_RS47305 or WP_000136809.1.
- beta-D-fructofuranose 2,6-bisphosphate(4-) + H2O -> D-Fructose 6-phosphate + phosphate in the cytosol. Fructose-2, 6-Bisphosphate 2-Phosphatase (EC 3.1.3.46), encoded by B580_RS47215 or B580_RS33235 or B580_RS36500.
- ADP + D-Fructose 6-phosphate <-> AMP + D-Fructose 1,6-bisphosphate + H+ in the cytosol. ADP:D-fructose-6-phosphate 1-phosphotransferase, encoded by B580_RS49420 or WP_001520529.1 or WP_000350272.1 or B580_RS45465 or WP_000844728.1.
- D-Mannitol 1-phosphate + NAD+ <-> D-Fructose 6-phosphate + H+ + NADH in the cytosol. mannitol-1-phosphate 5-dehydrogenase (EC 1.1.1.17), encoded by (WP_000645391.1 or B580_RS44950) or (B580_RS44950 or WP_000645391.1).
- D-Mannose 6-phosphate <-> D-Fructose 6-phosphate in the cytosol. Mannose-6-Phosphate Isomerase (EC 5.3.1.8), encoded by WP_001170627.1 or B580_RS31350 or B580_RS47380 or B580_RS31445 or B580_RS41450.
- NAD+ + D-Sorbitol 6-phosphate <-> D-Fructose 6-phosphate + H+ + NADH in the cytosol. sorbitol-6-phosphate dehydrogenase (EC 1.1.1.140), encoded by B580_RS43055 or B580_RS43055.
- L-fucose <-> L-fuculose in the cytosol. L-fucose isomerase (EC 5.3.1.25), encoded by WP_000724126.1 or B580_RS43760.
- ATP + L-fuculose -> ADP + L-Fuculose 1-phosphate + H+ in the cytosol. L-fuculokinase (EC 2.7.1.51), encoded by B580_RS43765 or WP_000806780.1.
- L-Fuculose 1-phosphate <-> Dihydroxyacetone phosphate + (S)-lactaldehyde in the cytosol. L-fuculose 1-phosphate aldolase (EC 4.1.2.17), encoded by B580_RS43750 or B580_RS34325.
- D-Fructose 1-phosphate <-> Dihydroxyacetone phosphate + D-Glyceraldehyde in the cytosol. D-Fructose 1-Phosphate D-Glyceraldehyde-3-Phosphate-Lyase (EC 4.1.2.13), encoded by B580_RS35205.
- L-Rhamnulose 1-phosphate <-> Dihydroxyacetone phosphate + (S)-lactaldehyde in the cytosol. Rhamnulose-1-phosphate aldolase (EC 4.1.2.19), encoded by B580_RS47510 or WP_001179685.1.
- ATP + D-Glyceraldehyde -> ADP + Glyceraldehyde 3-phosphate + H+ in the cytosol. Triokinase (EC 2.7.1.28), encoded by WP_000706331.1 or B580_RS42640 or WP_001520562.1 or B580_RS33085 or WP_000706479.1 or B580_RS43680.
- ATP + L-fucose -> ADP + L-Fucose 1-phosphate + H+ in the cytosol. Fucokinase (EC 2.7.1.52), encoded by B580_RS30875 or WP_000091249.1 or WP_001520582.1.
- GTP + H+ + D-Mannose 1-phosphate -> GDP-alpha-D-mannose(2-) + Diphosphate in the cytosol. mannose-1-phosphate guanylyltransferase (EC 2.7.7.13), encoded by WP_001250067.1 or WP_001250067.1.
- GDP-alpha-D-mannose(2-) -> GDP-4-dehydro-6-deoxy-alpha-D-mannose(2-) + H2O in the cytosol. GDP-D-Mannose Dehydratase (EC 4.2.1.47), encoded by B580_RS31330 or WP_000048160.1.
- GDP-4-dehydro-6-deoxy-alpha-D-mannose(2-) + H+ + NADPH -> GDP-L-fucose(2-) + NADP+ in the cytosol. GDP-L-Fucose Synthase (EC 1.1.1.271), encoded by B580_RS31335.
- GDP + H+ + D-Mannose 1-phosphate -> GDP-alpha-D-mannose(2-) + phosphate in the cytosol. Mannose-1-Phosphate Guanylyltransferase (GDP) (EC 2.7.7.22), encoded by (B580_RS31350 or B580_RS31445) or (B580_RS31350 or B580_RS31445).
- H2O + mannotriose (beta-1,4) <-> D-Galactose + Melibiose in the cytosol. Alpha-galactosidase (EC 3.2.1.22), encoded by B580_RS38100.
- D-Mannitol + NAD+ <-> H+ + D-Mannose + NADH in the cytosol. mannitol:NAD+ 1-oxidoreductase, encoded by WP_000965538.1.
- ATP + D-Mannose -> ADP + H+ + D-Mannose 6-phosphate in the cytosol. Hexokinase (D-Mannose:ATP) (EC 2.7.1.1, 2.7.1.7), no gene assigned.
- D-Mannose 1-phosphate <-> D-Mannose 6-phosphate in the cytosol. Phosphomannomutase (EC 5.4.2.8), encoded by B580_RS31450 or WP_001103643.1 or B580_RS31355.
- L-Rhamnose <-> L-Rhamnulose in the cytosol. L-rhamnose isomerase (EC 5.3.1.14), encoded by (WP_000211463.1 or B580_RS47505) or (B580_RS47505 or WP_000211463.1).
- ATP + L-Rhamnulose -> ADP + H+ + L-Rhamnulose 1-phosphate in the cytosol. rhamnulokinase (EC 2.7.1.5), encoded by B580_RS47500 or WP_000143970.1.
- NAD+ + D-glucitol -> D-Fructose + H+ + NADH in the cytosol. D-Sorbitol Dehydrogenase (D-Fructose Producing) (EC 1.1.1.14, 1.1.1.15), no gene assigned.
- ATP + D-Fructose -> ADP + D-Fructose 6-phosphate + H+ in the cytosol. Hexokinase (D-Fructose:ATP) (EC 2.7.1.1, 2.7.1.4), encoded by WP_001219277.1 or B580_RS47400.
- ATP + D-Fructose -> ADP + D-Fructose 1-phosphate + H+ in the cytosol. Ketohexokinase (EC 2.7.1.3), encoded by B580_RS38480.
- D-glucose <-> D-Fructose in the cytosol. xylose isomerase (EC 5.3.1.5), encoded by (B580_RS44825 or WP_001149561.1) or (B580_RS49650 or WP_000790037.1).
- H2O + NAD+ + Salicylaldehyde <-> 2 H+ + NADH + Salicylic acid, o-Hydroxybenzoic acid in the cytosol. salicylaldehyde:NAD+ oxidoreductase, encoded by WP_000799940.1 or WP_001289141.1 or B580_RS44255.